One subsystem of EMBL GEMs Abiotrophia defectiva ATCC 49176, a genome-scale metabolic model of Abiotrophia defectiva ATCC 49176: 5 reactions and 6 genes.
The model file names no subsystems; reactions are grouped by the subsystem or pathway that their identifiers have in BiGG, VMH, KEGG or MetaCyc, so a group may be only a fragment of its pathway.

- L-Alanine <=> D-Alanine in the cytosol. Alanine racemase (EC 5.1.1.1), encoded by alr [WP_023391620_1].
- 2-Oxoglutarate + L-Alanine <=> L-Glutamate + Pyruvate in the cytosol. L-alanine transaminase (EC 2.6.1.2), encoded by FOC79_RS04900 [WP_023392237_1].
- 2-Oxoglutarate + L-Aspartate <=> L-Glutamate + Oxaloacetate in the cytosol. Aspartate transaminase (EC 2.6.1.1), encoded by FOC79_RS02290 [WP_035363957_1].
- L-Asparagine + H2O => L-Aspartate + Ammonium in the cytosol. L-asparaginase (EC 3.5.1.38), encoded by FOC79_RS06740 [WP_023391659_1] or FOC79_RS07110 [WP_023391742_1].
- L-Aspartate + ATP + L-Glutamine + H2O => AMP + L-Asparagine + L-Glutamate + H+ + Diphosphate in the cytosol. Asparagine synthase (glutamine-hydrolysing) (EC 6.3.5.4), encoded by purF [WP_023390875_1].

Genes: alr, FOC79_RS04900, FOC79_RS06740, FOC79_RS07110, purF, FOC79_RS02290

Subsystem: Alanine and Aspartate Metabolism